Path2Models BMID000000142360: Nitrotoluene degradation
Organism: Bacillus cereus FRI-35
3 reactions and 1 gene.
The model assigns no subsystems; reactions are grouped by the KEGG pathway of their KEGG reaction, so a group may be only a fragment of its pathway. Arrows are two-way because the pipeline did not curate directions.

1. R08042 (MNXR17785_i), EC 1.-.-.-
   H2O + 2-hydroxylamino-4,6-dinitrotoluene + 2 NAD(+) <=> 2 H(+) + 2 NADH(2-) + 2,4,6-trinitrotoluene  (intracellular)
   Genes: BCK_16970
   KEGG R08042

2. R08017 (MNXR17762_i), EC 1.-.-.-
   2 H(+) + 2 NADH(2-) + 2,4,6-trinitrotoluene <=> 4-hydroxylamino-2,6-dinitrotoluene + H2O + 2 NAD(+)  (intracellular)
   Genes: BCK_16970
   KEGG R08017

3. R08014 (MNXR8970_i), EC 1.-.-.-, 1.7.1.-
   2 H(+) + 2,4,6-trinitrotoluene + 2 NADPH <=> 4-hydroxylamino-2,6-dinitrotoluene + H2O + 2 NADP(+)  (intracellular)
   Genes: BCK_16970
   KEGG R08014